A KEGG organism pathway
Organism: Corynebacterium pseudotuberculosis 3/99-5 (Prokaryotes > Bacteria > Actinomycetota > Corynebacterium)
The steps and any description are KEGG's general ones. This genome's genes are matched to them by orthology.

Reaction sequence 1:
1. Acetyl-CoA <=> Acetyl phosphate. Acetyl-CoA + Orthophosphate <=> CoA + Acetyl phosphate (R00230, EC 2.3.1.8). Catalysed by phosphate acetyltransferase: eutD (Cp3995_1884).
2. Acetyl phosphate <=> Acetate. ATP + Acetate <=> ADP + Acetyl phosphate (R00315, EC 2.7.2.1). Catalysed by acetate kinase: ackA (Cp3995_1883).

Reaction sequence 2 (genes listed for only part of it):
1. Acetyl-CoA => Pyruvate. Reaction R01196 or R10866. No gene is listed for this step.
2. Pyruvate => Phosphoenolpyruvate. Reaction R00199 or R00206. No gene is listed for this step.
3. Phosphoenolpyruvate => Oxaloacetate. Orthophosphate + Oxaloacetate <=> H2O + Phosphoenolpyruvate + CO2 (R00345, EC 4.1.1.31). Catalysed by phosphoenolpyruvate carboxylase: ppc (Cp3995_1128).
  Alternative to steps 2-3: Pyruvate => Oxaloacetate. ATP + Pyruvate + HCO3- <=> ADP + Orthophosphate + Oxaloacetate (R00344, EC 6.4.1.1). Catalysed by pyruvate carboxylase: pyc (Cp3995_0481).
4. Oxaloacetate => (S)-Malate. (S)-Malate + NAD+ <=> Oxaloacetate + NADH + H+ (R00342, EC 1.1.1.37). Catalysed by malate dehydrogenase: mdh (Cp3995_1635).
5. (S)-Malate <=> Fumarate. (S)-Malate <=> Fumarate + H2O (R01082, EC 4.2.1.2). Catalysed by fumarate hydratase, class II: fumC (Cp3995_0749).
6. Fumarate <=> Succinate. Quinone + Succinate <=> Hydroquinone + Fumarate (R02164, EC 1.3.5.1). Catalysed by succinate dehydrogenase flavoprotein subunit: sdhA (Cp3995_0245); succinate dehydrogenase iron-sulfur subunit: sdhB (Cp3995_0246); succinate dehydrogenase cytochrome b subunit: sdhC (Cp3995_0244).
7. Succinate => Succinyl-CoA. Reaction R00405. No gene is listed for this step.
8. Succinyl-CoA => 2-Oxoglutarate. Reaction R01197. No gene is listed for this step.
9. 2-Oxoglutarate => Isocitrate. Isocitrate + NADP+ <=> 2-Oxoglutarate + CO2 + NADPH + H+ (R00267, EC 1.1.1.42). Catalysed by isocitrate dehydrogenase: icd (Cp3995_0464).
10. Isocitrate => cis-Aconitate. Isocitrate <=> cis-Aconitate + H2O (R01900, EC 4.2.1.3). Catalysed by aconitate hydratase A / 2-methylisocitrate dehydratase: acnA (Cp3995_1101).
11. cis-Aconitate => Citrate. Citrate <=> cis-Aconitate + H2O (R01325, EC 4.2.1.3). Catalysed by aconitate hydratase A / 2-methylisocitrate dehydratase: acnA.
12. Citrate => (3S)-Citryl-CoA. Reaction R01322. No gene is listed for this step.
13. (3S)-Citryl-CoA => Oxaloacetate + Acetyl-CoA. Reaction R00354. No gene is listed for this step.

Further reactions:
  (S)-Methylmalonyl-CoA => (R)-Methylmalonyl-CoA. (R)-Methylmalonyl-CoA <=> (S)-Methylmalonyl-CoA (R02765, EC 5.1.99.1). Catalysed by methylmalonyl-CoA/ethylmalonyl-CoA epimerase: Cp3995_0867.
  (R)-Methylmalonyl-CoA <=> Succinyl-CoA (R00833, EC 5.4.99.2). Catalysed by methylmalonyl-CoA mutase: sbm (Cp3995_1090), mutA (Cp3995_1091).
  Formate + Tetrahydrofolate => 10-Formyltetrahydrofolate. Tetrahydrofolate + Formate + ATP <=> ADP + Orthophosphate + 10-Formyltetrahydrofolate (R00943, EC 6.3.4.3). Catalysed by formate--tetrahydrofolate ligase: fhs (Cp3995_1065).
  10-Formyltetrahydrofolate => 5,10-Methenyltetrahydrofolate. 5,10-Methenyltetrahydrofolate + H2O <=> 10-Formyltetrahydrofolate + H+ (R01655, EC 3.5.4.9). Catalysed by methylenetetrahydrofolate dehydrogenase (NADP+) / methenyltetrahydrofolate cyclohydrolase: folD (Cp3995_0453).
  5,10-Methenyltetrahydrofolate => 5,10-Methylenetetrahydrofolate. 5,10-Methylenetetrahydrofolate + NADP+ <=> 5,10-Methenyltetrahydrofolate + NADPH (R01220, EC 1.5.1.5). Catalysed by methylenetetrahydrofolate dehydrogenase (NADP+) / methenyltetrahydrofolate cyclohydrolase: folD.
  5,10-Methylenetetrahydrofolate => 5-Methyltetrahydrofolate. 5-Methyltetrahydrofolate + NAD+ <=> 5,10-Methylenetetrahydrofolate + NADH + H+ (R07168, EC 1.5.1.54). Catalysed by methylenetetrahydrofolate reductase (NADH): metF (Cp3995_1446).

Name of this pathway: Carbon fixation pathways in prokaryotes - Corynebacterium pseudotuberculosis 3/99-5
KEGG pathway cpl00720
Class: Metabolism > Energy metabolism

Carbon fixation is an important pathway for autotrophs living in various environments. Plants and cyanobacteria fix CO2 as organic compounds using solar energy mainly by the reductive pentose phosphate cycle (also called Calvin cycle, Calvin-Benson cycle, or Calvin-Benson-Bassham cycle). There are, at least, five additional carbon fixation pathways known to exist in autotrophic bacteria and archaea, which differ in reducing compounds, energy source, and oxygen sensitivity of enzymes. (i) The reductive citric acid cycle (Arnon-Buchanan cycle) is found in microaerophiles and anaerobes, such as green sulfur bacteria. In one complete turn of this cycle, four molecules of CO2 are fixed by the enzymes that are sensitive to oxygen, resulting in the production of one molecule of oxaloacetate, which is itself an intermediate of the cycle. (ii) The reductive acetyl-CoA pathway (Wood-Ljungdahl pathway) is found in strictly anaerobic bacteria and archaea (Proteobacteria, Planctomycetes, Spirochaetes, and Euryarchaeota), some of which are methane-forming. A bifunctional enzyme, carbon monoxide dehydrogenase/acetyl-CoA synthase, catalyzes the reactions from CO2 to CO and from CO2 to a methyl group, and then to generate acetyl-CoA. (iii) The 3-hydroxypropionate bicycle is found in some green non-sulphur bacteria of the family Chloroflexaceae. In one complete turn of this bicycle, three molecules of bicarbonate are converted into one molecule of pyruvate. In addition, this bicycle provides the secondary benefit of useful intermediates for biosynthesis: acetyl-CoA, glyoxylate, and succinyl-CoA. (iv) The hydroxypropionate-hydroxybutyrate cycle is found in aerobic Crenarchaeota, Acidianus, Metallosphaera, and Sulfolobales. Some of the intermediates and the carboxylation reactions are the same as in the 3-hydroxypropionate bicycle. One complete turn of this cycle generates two molecules of acetyl-CoA, one of which is reutilized in the the cycle and the other is removed for cell material biosynthesis. (v) The dicarboxylate-hydroxybutyrate cycle was named after its intermediates: succinate (a kind of dicarboxylate) and hydroxybutyrate. This cycle has been found only in Ignicoccus hospitals, a strictly anaerobic hyperthermophilic archaea. Recent genome study suggests that this cycle may exist in Desulfurococcales (to which Ignicoccus belongs) and Thermoproteales (a taxon close to the origin of archaea). The first half of the cycle, from acetyl-CoA to succinate-CoA, corresponds to the reductive citric acid cycle and the latter half of the cycle, from succinate-CoA to two molecules of acetyl-CoA, corresponds to the hydroxypropionate-hydroxybutyrate cycle.

Modules complete in this genome:
  Phosphate acetyltransferase-acetate kinase pathway, acetyl-CoA => acetate (M00579)
